Path2Models BMID000000140494: Novobiocin biosynthesis
Organism: Marivirga tractuosa (strain ATCC 23168 / DSM 4126 / NBRC 15989 / NCIMB 1408 / VKM B-1430 / H-43)
2 reactions and 4 genes.
The model assigns no subsystems; reactions are grouped by the KEGG pathway of their KEGG reaction, so a group may be only a fragment of its pathway. Arrows are two-way because the pipeline did not curate directions.

1. L-tyrosine:2-oxoglutarate aminotransferase (MNXR32524_i), EC 2.6.1.1, 2.6.1.5, 2.6.1.57, 2.6.1.9
   2-oxoglutarate + L-tyrosine zwitterion <-> 3-(4-hydroxyphenyl)pyruvate + L-glutamate  (intracellular)
   Genes: Ftrac_1765 or Ftrac_0077
   KEGG R00734

2. Prephenate:NAD+ oxidoreductase(decarboxylating) (MNXR4402_i), EC 1.3.1.12, 1.3.1.43, 1.3.1.52
   prephenate + NAD(+) <-> NADH(2-) + CO(2) + 3-(4-hydroxyphenyl)pyruvate  (intracellular)
   Genes: Ftrac_0293 or MetaCyc_GI2X_299_MONOMER
   KEGG R01728